One subsystem of Gut microbiome atlas model msp_0016, a genome-scale metabolic model of Bacteroides plebeius (metagenomic species pangenome msp_0016): 4 reactions.
The model file names no subsystems; reactions are grouped by the subsystem or pathway that their identifiers have in BiGG, VMH, KEGG or MetaCyc, so a group may be only a fragment of its pathway.

reaction | equation | compartment | EC | gene rule | PMID
rxn04480 | H+ + Pyridoxamine phosphate + dTDP 1-ester with (6R)-5,6-dihydro-4-hydroxy-6-methyl-5-oxo-2H-pyran ⇌ Pyridoxal phosphate + dTDP-3-amino-2,3,6-trideoxy-D-threo-hexopyranos-4-ulose | cytosol | - | - | -
rxn04483 | Pyridoxamine phosphate + 3,5-Dihydroxyphenylglyoxylate ⇌ Pyridoxal phosphate + 3,5-Dihydroxy-phenylglycine | cytosol | - | - | -
rxn04482 | FMN + (S)-4-Hydroxymandelate → FMNH2 + 4-Hydroxybenzoylformate | cytosol | - | - | -
rxn04475 | L-Tyrosine + 4-Hydroxybenzoylformate ⇌ p-hydroxyphenylpyruvate + L-4-Hydroxyphenylglycine | cytosol | 2.6.1.103 | - | -

Subsystem: Biosynthesis of vancomycin group antibiotics